Glycolysis / Gluconeogenesis in Lentilactobacillus parabuchneri
Subsystem of KBase model GCF_001922025.1, a genome-scale metabolic model of Lentilactobacillus parabuchneri. It holds 18 reactions and 25 genes.
The model file names no subsystems; reactions are grouped by the subsystem or pathway that their identifiers have in BiGG, VMH, KEGG or MetaCyc, so a group may be only a fragment of its pathway.

reaction | equation | compartment | EC | gene rule | PMID
Salicin 6-phosphate glucohydrolase | H2O + Salicin-6P => beta-D-Glucose 6-phosphate + Saligenin | cytosol | 3.2.1.86 | FAM21731_RS12775 | -
beta-D-Glucose 6-phosphate ketol-isomerase | beta-D-Glucose 6-phosphate <=> D-fructose-6-phosphate | cytosol | 5.3.1.9 | FAM21731_RS05575 | -
ATP:beta-D-glucose 6-phosphotransferase | ATP + beta-D-Glucose <=> ADP + H+ + beta-D-Glucose 6-phosphate | cytosol | 2.7.1.1, 2.7.1.2 | FAM21731_RS11025 | -
alpha-D-Glucose 6-phosphate ketol-isomerase | D-glucose-6-phosphate <=> beta-D-Glucose 6-phosphate | cytosol | 5.1.3.15, 5.3.1.9 | FAM21731_RS05575 | -
D-Glyceraldehyde-3-phosphate:NAD+ oxidoreductase(phosphorylating) | NAD + Phosphate + Glyceraldehyde3-phosphate <=> NADH + H+ + 1,3-Bisphospho-D-glycerate | cytosol | 1.2.1.12, 1.2.1.59 | FAM21731_RS06360 and FAM21731_RS09895 | -
ATP:3-phospho-D-glycerate 1-phosphotransferase | ATP + 3-Phosphoglycerate <=> ADP + 1,3-Bisphospho-D-glycerate | cytosol | 2.7.2.3 | FAM21731_RS09900 | -
(S)-Lactate:NAD+ oxidoreductase | NAD + L-Lactate <=> NADH + Pyruvate + H+ | cytosol | 1.1.1.27 | FAM21731_RS08975 and FAM21731_RS03405 and FAM21731_RS03420 | -
ATP:pyruvate 2-O-phosphotransferase | ATP + Pyruvate <=> ADP + Phosphoenolpyruvate + H+ | cytosol | 2.7.1.40 | FAM21731_RS11710 | -
2-phospho-D-glycerate hydro-lyase (phosphoenolpyruvate-forming) | 2-Phospho-D-glycerate <=> H2O + Phosphoenolpyruvate | cytosol | 4.2.1.11 | FAM21731_RS09910 | -
pyruvate:thiamin diphosphate acetaldehydetransferase (decarboxylating) | Pyruvate + TPP + H+ => CO2 + 2-Hydroxyethyl-ThPP | cytosol | 1.2.4.1, 2.2.1.6, 4.1.1.1 | FAM21731_RS04740 or (FAM21731_RS00880 and FAM21731_RS00875) | -
2-(alpha-Hydroxyethyl)thiamine diphosphate:lipoamide | Lipoamide + 2-Hydroxyethyl-ThPP <=> TPP + S-Acetyldihydrolipoamide | cytosol | 1.2.4.1 | FAM21731_RS00880 and FAM21731_RS00875 | -
acetyl-CoA:enzyme N6-(dihydrolipoyl)lysine S-acetyltransferase | Acetyl-CoA + Dihydrolipoamide <=> CoA + S-Acetyldihydrolipoamide | cytosol | 2.3.1.12 | FAM21731_RS00870 | -
D-glyceraldehyde-3-phosphate aldose-ketose-isomerase | Glyceraldehyde3-phosphate <=> Glycerone-phosphate | cytosol | 5.3.1.1 | FAM21731_RS09905 | -
Arbutin 6-phosphate glucohydrolase | H2O + Arbutin-6P => Quinol + beta-D-Glucose 6-phosphate | cytosol | 3.2.1.86 | FAM21731_RS12775 | -
2-Phospho-D-glycerate 2,3-phosphomutase | 2-Phospho-D-glycerate <=> 3-Phosphoglycerate | cytosol | 5.4.2.1, 5.4.2.11, 5.4.2.12 | FAM21731_RS01695 and FAM21731_RS09460 | -
Ethanol:NAD+ oxidoreductase | NAD + Ethanol <=> NADH + H+ + Acetaldehyde | cytosol | 1.1.1.1, 1.1.1.71 | FAM21731_RS10920 and FAM21731_RS09870 and FAM21731_RS06020 and FAM21731_RS07830 and FAM21731_RS00410 | -
alpha-D-Glucose 1-phosphate 1,6-phosphomutase | Glucose-1-phosphate <=> D-glucose-6-phosphate | cytosol | 5.4.2.2, 5.4.2.5 | FAM21731_RS06405 | -
D-glucose 1-epimerase | D-Glucose <=> beta-D-Glucose | cytosol | 5.1.3.3 | FAM21731_RS06280 | -

Genes: FAM21731_RS00880, FAM21731_RS00875, FAM21731_RS11710, FAM21731_RS12775, FAM21731_RS06360, FAM21731_RS09895, FAM21731_RS05575, FAM21731_RS08975, FAM21731_RS03405, FAM21731_RS03420, FAM21731_RS09905, FAM21731_RS00870, FAM21731_RS11025, FAM21731_RS09900, FAM21731_RS01695, FAM21731_RS09460, FAM21731_RS10920, FAM21731_RS09870, FAM21731_RS06020, FAM21731_RS07830, FAM21731_RS00410, FAM21731_RS04740, FAM21731_RS09910, FAM21731_RS06405, FAM21731_RS06280